tetrapyrrole biosynthesis I (from glutamate) in an organism or community that the file does not name
Subsystem of bin_084 (David-Lee86/min-com-choc), a genome-scale metabolic model of an organism or community that the file does not name. It holds 6 reactions and 5 genes.

- an L-glutamyl-[tRNAGlu] + NADPH + H+ -> (S)-4-amino-5-oxopentanoate + NADP+ + a tRNAglu in the cytosol. GLUTRNAREDUCT-RXN, encoded by (bin_084_contig1_151765_152145_-) or (bin_084_contig1_150888_151724_-).
- a tRNAglu + L-glutamate + ATP -> an L-glutamyl-[tRNAGlu] + diphosphate + AMP in the cytosol. Glutamate--tRNA ligase, encoded by bin_084_contig3_400815_402230_-.
- (S)-4-amino-5-oxopentanoate -> 5-aminolevulinate in the cytosol. (S)-4-Amino-5-oxopentanoate 4,5-aminomutase, encoded by (bin_084_contig2_402613_403047_-) or (bin_084_contig2_403052_403891_-).
- 2 5-aminolevulinate -> H+ + 2 H2O + porphobilinogen in the cytosol. 5-Aminolevulinate hydro-lyase(adding 5-aminolevulinate and, no gene assigned.
- 4 porphobilinogen + H2O -> preuroporphyrinogen + 4 ammonium in the cytosol. Porphobilinogen ammonia-lyase (polymerizing), no gene assigned.
- preuroporphyrinogen -> uroporphyrinogen-III + H2O in the cytosol. Hydroxymethylbilane hydro-lyase(cyclizing), no gene assigned.